# Nucleotide metabolism - Actinobacillus delphinicola
KEGG pathway adp01232
Organism: Actinobacillus delphinicola (Prokaryotes > Bacteria > other Gammaproteobacteria > Actinobacillus)
Projected from a reference pathway through KEGG orthologs, so not all of it need apply to this organism.
Class: Pathway map

[Deoxyribonucleotide biosynthesis, ADP/GDP/CDP/UDP => dATP/dGTP/dCTP/dUTP (module M00053, complete in this genome)]
1) ADP => dADP. dADP + Thioredoxin disulfide + H2O <=> Thioredoxin + ADP (R02017, EC 1.17.4.1). Catalysed by ribonucleoside-diphosphate reductase alpha chain: nrdA (NCTC12871_00785); ribonucleoside-diphosphate reductase beta chain: nrdB (NCTC12871_00791).
2) dADP <=> dATP. ATP + dADP <=> ADP + dATP (R01137, EC 2.7.4.6). Catalysed by nucleoside-diphosphate kinase: ndk (NCTC12871_01464).
3) New starting compound: GDP => dGDP. dGDP + Thioredoxin disulfide + H2O <=> GDP + Thioredoxin (R02019, EC 1.17.4.1). Catalysed by ribonucleoside-diphosphate reductase alpha chain: nrdA; ribonucleoside-diphosphate reductase beta chain: nrdB.
4) dGDP <=> dGTP. ATP + dGDP <=> ADP + dGTP (R01857, EC 2.7.4.6). Catalysed by nucleoside-diphosphate kinase: ndk.
5) New starting compound: CDP => dCDP. dCDP + Thioredoxin disulfide + H2O <=> Thioredoxin + CDP (R02024, EC 1.17.4.1). Catalysed by ribonucleoside-diphosphate reductase alpha chain: nrdA; ribonucleoside-diphosphate reductase beta chain: nrdB.
6) dCDP <=> dCTP. ATP + dCDP <=> ADP + dCTP (R02326, EC 2.7.4.6). Catalysed by nucleoside-diphosphate kinase: ndk.
7) New starting compound: UDP <=> dUDP. dUDP + Thioredoxin disulfide + H2O <=> Thioredoxin + UDP (R02018, EC 1.17.4.1). Catalysed by ribonucleoside-diphosphate reductase alpha chain: nrdA; ribonucleoside-diphosphate reductase beta chain: nrdB.
8) dUDP <=> dUTP. ATP + dUDP <=> ADP + dUTP (R02331, EC 2.7.4.6). Catalysed by nucleoside-diphosphate kinase: ndk.

[Pyrimidine deoxyribonucleotide biosynthesis, UDP => dTTP (module M00938, complete in this genome)]
1) UDP <=> dUDP. Reaction R02018 (nrdA, nrdB), as in step 7 of module M00053.
2) dUDP <=> dUTP. Reaction R02331 (ndk), as in step 8 of module M00053.
3) dUTP => dUMP. dUTP + H2O <=> dUMP + Diphosphate (R02100, EC 3.6.1.23). Catalysed by dUTP diphosphatase: dut (NCTC12871_00579).
4) dUMP => dTMP. dUMP + 5,10-Methylenetetrahydrofolate <=> Dihydrofolate + dTMP (R02101, EC 2.1.1.45). Catalysed by thymidylate synthase: thyA (NCTC12871_00390).
5) dTMP => dTDP. ATP + dTMP <=> ADP + dTDP (R02094, EC 2.7.4.9). Catalysed by dTMP kinase: tmk (NCTC12871_00650).
6) dTDP <=> dTTP. ATP + dTDP <=> ADP + dTTP (R02093, EC 2.7.4.6). Catalysed by nucleoside-diphosphate kinase: ndk.

[Guanine ribonucleotide biosynthesis, IMP => GDP,GTP (module M00050, complete in this genome)]
1) IMP => Xanthosine 5'-phosphate. IMP + NAD+ + H2O <=> Xanthosine 5'-phosphate + NADH + H+ (R01130, EC 1.1.1.205). Catalysed by IMP dehydrogenase: guaB (NCTC12871_00118).
2) Xanthosine 5'-phosphate => GMP. ATP + Xanthosine 5'-phosphate + Ammonia <=> AMP + Diphosphate + GMP (R01230, EC 6.3.5.2). Catalysed by GMP synthase (glutamine-hydrolysing): guaA (NCTC12871_00125). Alternatively: ATP + Xanthosine 5'-phosphate + L-Glutamine + H2O <=> AMP + Diphosphate + GMP + L-Glutamate (R01231, EC 6.3.5.2). Catalysed by GMP synthase (glutamine-hydrolysing): guaA.
3) GMP <=> GDP. ATP + GMP <=> ADP + GDP (R00332, EC 2.7.4.8). Catalysed by guanylate kinase: gmk (NCTC12871_01113).
4) GDP <=> GTP. ATP + GDP <=> ADP + GTP (R00330, EC 2.7.4.6). Catalysed by nucleoside-diphosphate kinase: ndk.

[Pyrimidine ribonucleotide biosynthesis, UMP => UDP/UTP,CDP/CTP (module M00052, complete in this genome)]
1) UMP <=> UDP. ATP + UMP <=> ADP + UDP (R00158, EC 2.7.4.22). Catalysed by uridylate kinase: pyrH (NCTC12871_00194).
2) UDP <=> UTP. ATP + UDP <=> ADP + UTP (R00156, EC 2.7.4.6). Catalysed by nucleoside-diphosphate kinase: ndk.
3) UTP => CTP. ATP + UTP + Ammonia <=> ADP + Orthophosphate + CTP (R00571, EC 6.3.4.2). Catalysed by CTP synthase: pyrG (NCTC12871_00485). Alternatively: ATP + UTP + L-Glutamine + H2O <=> ADP + Orthophosphate + CTP + L-Glutamate (R00573, EC 6.3.4.2). Catalysed by CTP synthase: pyrG.
4) CTP <=> CDP. ATP + CDP <=> ADP + CTP (R00570, EC 2.7.4.6). Catalysed by nucleoside-diphosphate kinase: ndk.

[Adenine ribonucleotide biosynthesis, IMP => ADP,ATP (module M00049, complete in this genome)]
1) IMP => N6-(1,2-Dicarboxyethyl)-AMP. GTP + IMP + L-Aspartate <=> GDP + Orthophosphate + N6-(1,2-Dicarboxyethyl)-AMP (R01135, EC 6.3.4.4). Catalysed by adenylosuccinate synthase: purA (NCTC12871_01429).
2) N6-(1,2-Dicarboxyethyl)-AMP => AMP. N6-(1,2-Dicarboxyethyl)-AMP <=> Fumarate + AMP (R01083, EC 4.3.2.2). Catalysed by adenylosuccinate lyase: purB (NCTC12871_00876).
3) AMP <=> ADP. ATP + AMP <=> 2 ADP (R00127, EC 2.7.4.3). Catalysed by adenylate kinase: adk (NCTC12871_01720).
4) ADP <=> ATP. ATP + NDP <=> ADP + Nucleoside triphosphate (R00331, EC 2.7.4.6). Catalysed by nucleoside-diphosphate kinase: ndk.

[Adenine ribonucleotide degradation, AMP => Urate (module M00958, partly present)]
1) AMP => IMP. Reaction R00181. No gene is listed for this step.
2) IMP => Inosine. IMP + H2O <=> Inosine + Orthophosphate (R01126, EC 3.1.3.5). Catalysed by 5'/3'-nucleotidase: surE (NCTC12871_00377); 5'-nucleotidase / UDP-sugar diphosphatase: ushA_1 (NCTC12871_00395), ushA_2 (NCTC12871_00396).
3) From the substrate of step 1: AMP => Adenosine. AMP + H2O <=> Adenosine + Orthophosphate (R00183, EC 3.1.3.5). Catalysed by 5'/3'-nucleotidase: surE; 5'-nucleotidase / UDP-sugar diphosphatase: ushA_1, ushA_2.
4) Adenosine => Inosine. Adenosine + H2O <=> Inosine + Ammonia (R01560, EC 3.5.4.4). Catalysed by purine-nucleoside/S-methyl-5'-thioadenosine phosphorylase / adenosine deaminase: yfiH (NCTC12871_01461).
5) Inosine <=> Hypoxanthine. Inosine + Orthophosphate <=> Hypoxanthine + alpha-D-Ribose 1-phosphate (R01863, EC 2.4.2.1). Catalysed by purine-nucleoside phosphorylase: deoD (NCTC12871_00427); purine-nucleoside/S-methyl-5'-thioadenosine phosphorylase / adenosine deaminase: yfiH.
6) Hypoxanthine => Xanthine. Reaction R01768 or R01769. No gene is listed for this step.
7) Xanthine => Urate. Reaction R02103 or R02107. No gene is listed for this step.

[Guanine ribonucleotide degradation, GMP => Urate (module M00959, partly present)]
1) GMP => Guanosine. GMP + H2O <=> Guanosine + Orthophosphate (R01227, EC 3.1.3.5). Catalysed by 5'/3'-nucleotidase: surE; 5'-nucleotidase / UDP-sugar diphosphatase: ushA_1, ushA_2.
2) Guanosine <=> Guanine. Guanosine + Orthophosphate <=> Guanine + alpha-D-Ribose 1-phosphate (R02147, EC 2.4.2.1). Catalysed by purine-nucleoside phosphorylase: deoD; purine-nucleoside/S-methyl-5'-thioadenosine phosphorylase / adenosine deaminase: yfiH.
3) Guanine => Xanthine. Reaction R01676. No gene is listed for this step.
4) Xanthine => Urate. Reaction R02103 or R02107. No gene is listed for this step.

[Further reactions]
* AMP => Adenine. AMP + H2O <=> Adenine + D-Ribose 5-phosphate (R00182, EC 3.2.2.4). Catalysed by pyrimidine/purine-5'-nucleotide nucleosidase: ygdH (NCTC12871_01585).
* Adenine <=> AMP. AMP + Diphosphate <=> Adenine + 5-Phospho-alpha-D-ribose 1-diphosphate (R00190, EC 2.4.2.7). Catalysed by adenine phosphoribosyltransferase: apt (NCTC12871_00097).
* Hypoxanthine => IMP. IMP + Diphosphate <=> Hypoxanthine + 5-Phospho-alpha-D-ribose 1-diphosphate (R01132, EC 2.4.2.8). Catalysed by hypoxanthine phosphoribosyltransferase: hpt (NCTC12871_01200).
* dGTP => Deoxyguanosine. dGTP + H2O <=> Deoxyguanosine + Triphosphate (R01856, EC 3.1.5.1). Catalysed by dGTPase: dgt (NCTC12871_00909).
* dGMP => Deoxyguanosine. dGMP + H2O <=> Deoxyguanosine + Orthophosphate (R01968, EC 3.1.3.5). Catalysed by 5'/3'-nucleotidase: surE; 5'-nucleotidase / UDP-sugar diphosphatase: ushA_1, ushA_2.
* Deoxyguanosine <=> Guanine. Deoxyguanosine + Orthophosphate <=> Guanine + 2-Deoxy-D-ribose 1-phosphate (R01969, EC 2.4.2.1). Catalysed by purine-nucleoside phosphorylase: deoD.
* Guanine => GMP. GMP + Diphosphate <=> Guanine + 5-Phospho-alpha-D-ribose 1-diphosphate (R01229, EC 2.4.2.22, 2.4.2.8). Catalysed by hypoxanthine phosphoribosyltransferase: hpt; xanthine phosphoribosyltransferase: gpt (NCTC12871_00033).
* dGMP <=> dGDP. ATP + dGMP <=> ADP + dGDP (R02090, EC 2.7.4.8). Catalysed by guanylate kinase: gmk.
* CMP => Cytosine. CMP + H2O <=> Cytosine + D-Ribose 5-phosphate (R00510, EC 3.2.2.10). Catalysed by pyrimidine/purine-5'-nucleotide nucleosidase: ygdH.
* Uracil => UMP. UMP + Diphosphate <=> Uracil + 5-Phospho-alpha-D-ribose 1-diphosphate (R00966, EC 2.4.2.9). Catalysed by uracil phosphoribosyltransferase: upp (NCTC12871_00775); pyrimidine operon attenuation protein / uracil phosphoribosyltransferase: pyrR (NCTC12871_00471).
* UMP => Uridine. UMP + H2O <=> Uridine + Orthophosphate (R00963, EC 3.1.3.5, 3.1.3.-). Catalysed by 5'/3'-nucleotidase: surE; pyrimidine 5'-nucleotidase: yjjG (NCTC12871_00334); 5'-nucleotidase / UDP-sugar diphosphatase: ushA_1, ushA_2.
* Uridine => UMP. ATP + Uridine <=> ADP + UMP (R00964, EC 2.7.1.48). Catalysed by uridine kinase: udk (NCTC12871_00274).
* UMP => Uracil. UMP + H2O <=> Uracil + D-Ribose 5-phosphate (R12955, EC 3.2.2.10). Catalysed by pyrimidine/purine-5'-nucleotide nucleosidase: ygdH.
* Uridine => UMP. GTP + Uridine <=> GDP + UMP (R00968, EC 2.7.1.48). Catalysed by uridine kinase: udk.
* Uridine <=> Uracil. Uridine + Orthophosphate <=> Uracil + alpha-D-Ribose 1-phosphate (R01876, EC 2.4.2.3). Catalysed by uridine phosphorylase: udp (NCTC12871_00948).
* CMP => Cytidine. CMP + H2O <=> Cytidine + Orthophosphate (R00511, EC 3.1.3.5, 3.1.3.-). Catalysed by 5'/3'-nucleotidase: surE; pyrimidine 5'-nucleotidase: yjjG; 5'-nucleotidase / UDP-sugar diphosphatase: ushA_1, ushA_2.
* Cytidine => CMP. ATP + Cytidine <=> ADP + CMP (R00513, EC 2.7.1.48). Catalysed by uridine kinase: udk.
* CMP <=> CDP. ATP + CMP <=> ADP + CDP (R00512, EC 2.7.4.25). Catalysed by CMP/dCMP kinase: cmk (NCTC12871_00337).
* Cytidine => CMP. GTP + Cytidine <=> GDP + CMP (R00517, EC 2.7.1.48). Catalysed by uridine kinase: udk.
* Cytidine => Uridine. Cytidine + H2O <=> Uridine + Ammonia (R01878, EC 3.5.4.5). Catalysed by cytidine deaminase: cdd (NCTC12871_01687).
* dUMP => dUDP. ATP + dUMP <=> ADP + dUDP (R02098, EC 2.7.4.9). Catalysed by dTMP kinase: tmk.
* dUMP => Deoxyuridine. dUMP + H2O <=> Deoxyuridine + Orthophosphate (R02102, EC 3.1.3.5, 3.1.3.-). Catalysed by 5'/3'-nucleotidase: surE; pyrimidine 5'-nucleotidase: yjjG; 5'-nucleotidase / UDP-sugar diphosphatase: ushA_1, ushA_2.
* Deoxyuridine => dUMP. ATP + Deoxyuridine <=> ADP + dUMP (R02099, EC 2.7.1.21). Catalysed by thymidine kinase: tdk (NCTC12871_00652).
* dCMP => Deoxycytidine. dCMP + H2O <=> Deoxycytidine + Orthophosphate (R01664, EC 3.1.3.5, 3.1.3.-). Catalysed by 5'/3'-nucleotidase: surE; pyrimidine 5'-nucleotidase: yjjG; 5'-nucleotidase / UDP-sugar diphosphatase: ushA_1, ushA_2.
* dCMP <=> dCDP. ATP + dCMP <=> ADP + dCDP (R01665, EC 2.7.4.25). Catalysed by CMP/dCMP kinase: cmk.
* Deoxycytidine => Deoxyuridine. Deoxycytidine + H2O <=> Deoxyuridine + Ammonia (R02485, EC 3.5.4.5). Catalysed by cytidine deaminase: cdd.
* dCTP => dUTP. dCTP + H2O <=> dUTP + Ammonia (R02325, EC 3.5.4.13). Catalysed by dCTP deaminase: dcd (NCTC12871_00275).
* dTMP => Thymidine. dTMP + H2O <=> Thymidine + Orthophosphate (R01569, EC 3.1.3.5, 3.1.3.-). Catalysed by 5'/3'-nucleotidase: surE; pyrimidine 5'-nucleotidase: yjjG; 5'-nucleotidase / UDP-sugar diphosphatase: ushA_1, ushA_2.
* Thymidine => dTMP. ATP + Thymidine <=> ADP + dTMP (R01567, EC 2.7.1.21). Catalysed by thymidine kinase: tdk.
* dTMP => Thymine. dTMP + H2O <=> Thymine + 2-Deoxy-D-ribose 1-phosphate (R12956, EC 3.2.2.10). Catalysed by pyrimidine/purine-5'-nucleotide nucleosidase: ygdH.
* dTTP => dTMP. dTTP + H2O <=> dTMP + Diphosphate (R11323, EC 3.6.1.9). Catalysed by nucleoside triphosphate diphosphatase: mazG (NCTC12871_00084).
* Adenosine <=> Adenine. Adenosine + Orthophosphate <=> Adenine + alpha-D-Ribose 1-phosphate (R01561, EC 2.4.2.1). Catalysed by purine-nucleoside phosphorylase: deoD; purine-nucleoside/S-methyl-5'-thioadenosine phosphorylase / adenosine deaminase: yfiH.
* Xanthine => Xanthosine 5'-phosphate. Xanthosine 5'-phosphate + Diphosphate <=> Xanthine + 5-Phospho-alpha-D-ribose 1-diphosphate (R02142, EC 2.4.2.22, 2.4.2.8). Catalysed by hypoxanthine phosphoribosyltransferase: hpt; xanthine phosphoribosyltransferase: gpt.
* Xanthosine 5'-phosphate => Xanthosine. Xanthosine 5'-phosphate + H2O <=> Xanthosine + Orthophosphate (R02719, EC 3.1.3.5). Catalysed by 5'/3'-nucleotidase: surE; 5'-nucleotidase / UDP-sugar diphosphatase: ushA_1, ushA_2.
* Xanthosine <=> Xanthine. Xanthosine + Orthophosphate <=> Xanthine + alpha-D-Ribose 1-phosphate (R02297, EC 2.4.2.1). Catalysed by purine-nucleoside phosphorylase: deoD.
* ATP => AMP. ATP + H2O <=> AMP + Diphosphate (R00087, EC 3.6.1.9). Catalysed by nucleoside triphosphate diphosphatase: mazG.
* ATP => dATP. ATP + Formate <=> dATP + CO2 + H2O (R11634, EC 1.1.98.6). Catalysed by ribonucleoside-triphosphate reductase (formate): nrdD (NCTC12871_01268).
* GTP => GMP. GTP + H2O <=> GMP + Diphosphate (R00426, EC 3.6.1.9). Catalysed by nucleoside triphosphate diphosphatase: mazG.
* GTP => dGTP. GTP + Formate <=> dGTP + CO2 + H2O (R11633, EC 1.1.98.6). Catalysed by ribonucleoside-triphosphate reductase (formate): nrdD.
* UTP => UMP. UTP + H2O <=> UMP + Diphosphate (R00662, EC 3.6.1.9). Catalysed by nucleoside triphosphate diphosphatase: mazG.
* UTP => dUTP. UTP + Formate <=> dUTP + CO2 + H2O (R11635, EC 1.1.98.6). Catalysed by ribonucleoside-triphosphate reductase (formate): nrdD.
* CTP => CMP. CTP + H2O <=> CMP + Diphosphate (R00515, EC 3.6.1.9). Catalysed by nucleoside triphosphate diphosphatase: mazG.
* CTP => dCTP. CTP + Formate <=> dCTP + CO2 + H2O (R11636, EC 1.1.98.6). Catalysed by ribonucleoside-triphosphate reductase (formate): nrdD.
* XTP => Xanthosine 5'-phosphate. XTP + H2O <=> Xanthosine 5'-phosphate + Diphosphate (R02720, EC 3.6.1.66). Catalysed by XTP/dITP diphosphohydrolase: NCTC12871_00386.
* dIDP <=> dITP. ATP + dIDP <=> ADP + dITP (R03530, EC 2.7.4.6). Catalysed by nucleoside-diphosphate kinase: ndk.
* dITP => 2'-Deoxyinosine 5'-phosphate. dITP + H2O <=> 2'-Deoxyinosine 5'-phosphate + Diphosphate (R03531, EC 3.6.1.66). Catalysed by XTP/dITP diphosphohydrolase: NCTC12871_00386.
* 2'-Deoxyinosine 5'-phosphate => Deoxyinosine. 2'-Deoxyinosine 5'-phosphate + H2O <=> Deoxyinosine + Orthophosphate (R12958, EC 3.1.3.5). Catalysed by 5'/3'-nucleotidase: surE; 5'-nucleotidase / UDP-sugar diphosphatase: ushA_1, ushA_2.
* Deoxyinosine <=> Hypoxanthine. Deoxyinosine + Orthophosphate <=> Hypoxanthine + 2-Deoxy-D-ribose 1-phosphate (R02748, EC 2.4.2.1). Catalysed by purine-nucleoside phosphorylase: deoD.
* IDP <=> ITP. ATP + IDP <=> ADP + ITP (R00722, EC 2.7.4.6). Catalysed by nucleoside-diphosphate kinase: ndk.
* dAMP <=> dADP. ATP + dAMP <=> ADP + dADP (R01547, EC 2.7.4.3). Catalysed by adenylate kinase: adk.
* dAMP => Deoxyadenosine. dAMP + H2O <=> Deoxyadenosine + Orthophosphate (R02088, EC 3.1.3.5). Catalysed by 5'/3'-nucleotidase: surE; 5'-nucleotidase / UDP-sugar diphosphatase: ushA_1, ushA_2.
* Deoxyadenosine <=> Adenine. Deoxyadenosine + Orthophosphate <=> Adenine + 2-Deoxy-D-ribose 1-phosphate (R02557, EC 2.4.2.1). Catalysed by purine-nucleoside phosphorylase: deoD.

[Modules complete in this genome]
* Adenine ribonucleotide biosynthesis, IMP => ADP,ATP (M00049)
* Guanine ribonucleotide biosynthesis, IMP => GDP,GTP (M00050)
* Pyrimidine ribonucleotide biosynthesis, UMP => UDP/UTP,CDP/CTP (M00052)
* Deoxyribonucleotide biosynthesis, ADP/GDP/CDP/UDP => dATP/dGTP/dCTP/dUTP (M00053)
* Pyrimidine deoxyribonucleotide biosynthesis, UDP => dTTP (M00938)
